Butanoate metabolism in Furfurilactobacillus rossiae DSM 15814
Subsystem of Lactobacillus rossiae DSM 15814 (Tjmoutinho/Lactobacillus), a genome-scale metabolic model of Furfurilactobacillus rossiae DSM 15814. It holds 4 reactions and 3 genes.
The model file names no subsystems; reactions are grouped by the subsystem or pathway that their identifiers have in BiGG, VMH, KEGG or MetaCyc, so a group may be only a fragment of its pathway.

1. (R,R)-Butane-2,3-diol:NAD+ oxidoreductase (rxn02112_c), EC 1.1.1.4
   NAD + BDOH ⇌ NADH + H+ + ACTN  (cytosol)
   Genes: 1114972_._3_._peg_._2146

2. (R)-Acetoin racemase (rxn02115_c), EC 5.1.2.4
   ACTN ⇌ (S)-Acetoin  (cytosol)
   Genes: 1114972_._3_._peg_._349

3. Acetoin:NAD+ oxidoreductase (rxn01685_c), EC 1.1.1.-, 1.1.1.304, 1.1.1.5
   NAD + ACTN ⇌ NADH + H+ + DTYL  (cytosol)
   Genes: 1114972_._3_._peg_._2146

4. rxn02527 (rxn02527_c), EC 1.1.1.-
   NADH + H+ + Butanal ⇌ NAD + n-Butanol  (cytosol)
   Genes: 1114972_._3_._peg_._40